AGORA 1.03 Enterococcus avium ATCC 14025: Tyrosine metabolism
Organism: Enterococcus avium ATCC 14025
4 reactions and 12 genes.

1. 3, 4-Dihydroxyphenylethyleneglycol:NAD+ Oxidoreductase, EC 1.1.1.1
   3,4-Dihydroxymandelaldehyde + H+ + NADH <-> 3,4-Dihydroxyphenylethyleneglycol + NAD+  (cytosol)
   Genes: g.29873.CDS.771 or g.29873.CDS.1277 or g.29873.CDS.977 or g.29873.CDS.3077 or g.29873.CDS.1716 or g.29873.CDS.1685 or g.29873.CDS.3938 or g.29873.CDS.159 or g.29873.CDS.1421

2. prephenate dehydrogenase, EC 1.3.1.12
   NAD+ + Prephenate -> 3-(4-hydroxyphenyl)pyruvate + CO2 + NADH  (cytosol)
   Genes: 1140002.3.peg.2368

3. Tyrosine Transaminase, EC 2.6.1.1, 2.6.1.5, 2.6.1.57
   2-Oxoglutarate + L-tyrosine <-> 3-(4-hydroxyphenyl)pyruvate + L-glutamate(1-)  (cytosol)
   Genes: 1140002.4.peg.3440

4. PrephenateNADP+ oxidoreductase(decarboxylating), EC 1.3.1.13
   NADP+ + Prephenate -> 3-(4-hydroxyphenyl)pyruvate + CO2 + NADPH  (cytosol)
   Genes: g.29873.CDS.3501